Cardiolipin Biosynthesis CL(a-13:0/i-13:0/i-24:0/a-15:0)[rac] (PW588643)

Organism: Bos taurus
Category: Metabolic
Propagated by homology from PW387804

Description
Cardiolipin (CL) is an important component of the inner mitochondrial membrane where it constitutes about 20% of the total lipid composition. It is essential for the optimal function of numerous enzymes that are involved in mitochondrial energy metabolism (Wikipedia). Cardiolipin biosynthesis occurs mainly in the mitochondria, but there also exists an alternative synthesis route for CDP-diacylglycerol that takes place in the endoplasmic reticulum. This second route may supplement this pathway. All membrane-localized enzymes are coloured dark green in the image. First, dihydroxyacetone phosphate (or glycerone phosphate) from glycolysis is used by the cytosolic enzyme glycerol-3-phosphate dehydrogenase [NAD(+)] to synthesize sn-glycerol 3-phosphate. Second, the mitochondrial outer membrane enzyme glycerol-3-phosphate acyltransferase esterifies an acyl-group to the sn-1 position of sn-glycerol 3-phosphate to form 1-acyl-sn-glycerol 3-phosphate (lysophosphatidic acid or LPA). Third, the enzyme 1-acyl-sn-glycerol-3-phosphate acyltransferase converts LPA into phosphatidic acid (PA or 1,2-diacyl-sn-glycerol 3-phosphate) by esterifying an acyl-group to the sn-2 position of the glycerol backbone. PA is then transferred to the inner mitochondrial membrane to continue cardiolipin synthesis. Fourth, magnesium-dependent phosphatidate cytidylyltransferase catalyzes the conversion of PA into CDP-diacylglycerol. Fifth, CDP-diacylglycerol--glycerol-3-phosphate 3-phosphatidyltransferase synthesizes phosphatidylglycerophosphate (PGP). Sixth, phosphatidylglycerophosphatase and protein-tyrosine phosphatase dephosphorylates PGP to form phosphatidylglycerol (PG). Last, cardiolipin synthase catalyzes the synthesis of cardiolipin by transferring a phosphatidyl group from a second CDP-diacylglycerol to PG. It requires a divalent metal cation cofactor.

Reactions among these elements
1. Dihydroxyacetone phosphate + NADH => Glycerol 3-phosphate + NAD; catalyst: Glycerol-3-phosphate dehydrogenase [NAD(+)], cytoplasmic (GPD1)
2. Anteisotridecanoyl-CoA + Glycerol 3-phosphate => Coenzyme A + LysoPA(a-13:0/0:0); catalyst: Glycerol-3-phosphate acyltransferase
3. LysoPA(a-13:0/0:0) + Isotridecanoyl-CoA => PA(a-13:0/i-13:0) + Coenzyme A; catalyst: 1-Acyl-sn-glycerol-3-phosphate acyltransferase epsilon
4. Cytidine triphosphate + PA(a-13:0/i-13:0) => Pyrophosphate + CDP-DG(a-13:0/i-13:0); catalyst: Phosphatidate cytidylyltransferase 2
5. CDP-DG(a-13:0/i-13:0) + Glycerol 3-phosphate => PGP(a-13:0/i-13:0) + Cytidine monophosphate; catalyst: CDP-diacylglycerol--glycerol-3-phosphate 3-phosphatidyltransferase, mitochondrial

Proteins
Glycerol-3-phosphate dehydrogenase [NAD(+)], cytoplasmic (GPD1, Q5EA88); Glycerol-3-phosphate dehydrogenase [NAD(+)], cytoplasmic (GPD1, Q2HJE6); Phosphatidate cytidylyltransferase 2 (CDS2, A0JNC1); CDP-diacylglycerol--glycerol-3-phosphate 3-phosphatidyltransferase, mitochondrial (PGS1, Q2KJ28); Glycerol-3-phosphate acyltransferase; 1-Acyl-sn-glycerol-3-phosphate acyltransferase epsilon; Phosphatidylglycerophosphatase and protein-tyrosine phosphatase 1; Cardiolipin synthase

Genes in the diagram
GPAM, AGPAT4, PTPMT1, CRLS1

Metabolites
Anteisotridecanoyl-CoA; CDP-DG(a-13:0/i-13:0); CDP-DG(i-24:0/a-15:0); Coenzyme A; Cytidine monophosphate; Cytidine triphosphate; Dihydroxyacetone phosphate; Glycerol 3-phosphate; Hydrogen Ion; Isotridecanoyl-CoA; LysoPA(a-13:0/0:0); NAD; NADH; PA(a-13:0/i-13:0); PG(16:0/16:0); PGP(a-13:0/i-13:0); Phosphate; Pyrophosphate; Water